Path2Models BMID000000141883: Biosynthesis of type II polyketide products
Organism: Verminephrobacter eiseniae (strain EF01-2)
1 reaction and 1 gene.
The model assigns no subsystems; reactions are grouped by the KEGG pathway of their KEGG reaction, so a group may be only a fragment of its pathway. Arrows are two-way because the pipeline did not curate directions.

reaction | equation | compartment | EC | gene rule | PMID
MNXR55427_i: FMNH2:NAD+ oxidoreductase | 2 H(+) + NADH(2-) + flavin mononucleotide <-> FMNH2 + NAD(+) | intracellular | 1.5.1.-, 1.5.1.29, 1.5.1.39, 1.5.1.41, 1.5.1.42 | MetaCyc_GHY5_4101_MONOMER | -